Pseudomonas_E_yamanorum_MAG_01__testmultiplegenomes_RAST_fbamodel_SEED_model (TheMEMOLab/SalmonMicrobialGenomeAtlas_SMGA): Pyrimidine metabolism
Organism: an organism or community that the file does not name
30 reactions and 18 genes.
The model file names no subsystems; reactions are grouped by the subsystem or pathway that their identifiers have in BiGG, VMH, KEGG or MetaCyc, so a group may be only a fragment of its pathway.

1. ATP:CMP phosphotransferase, EC 2.7.4.14, 2.7.4.25
   ATP + CMP + H+ <=> ADP + CDP  (cytosol_0)
   Genes: Pseudomonas_E_yamanorum_MAG_01__testmultiplegenomes.RAST.CDS.2130

2. CDP phosphohydrolase, EC 3.6.1.5, 3.6.1.6
   H2O + CDP => Phosphate + CMP + 2 H+  (cytosol_0)
   Genes: Pseudomonas_E_yamanorum_MAG_01__testmultiplegenomes.RAST.CDS.3433

3. 2'-Deoxycytidine diphosphate:oxidized-thioredoxin 2'-oxidoreductase, EC 1.17.4.1
   CDP + trdrd => H2O + dCDP + trdox  (cytosol_0)
   Genes: Pseudomonas_E_yamanorum_MAG_01__testmultiplegenomes.RAST.CDS.3520 or Pseudomonas_E_yamanorum_MAG_01__testmultiplegenomes.RAST.CDS.968

4. ATP dCMP phosphotransferase, EC 2.7.4.14, 2.7.4.25
   ATP + H+ + dCMP <=> ADP + dCDP  (cytosol_0)
   Genes: Pseudomonas_E_yamanorum_MAG_01__testmultiplegenomes.RAST.CDS.2130

5. ATP dCDP phosphotransferase, EC 2.7.4.6
   ATP + dCDP => dCTP + ADP  (cytosol_0)
   Genes: unknown gene

6. dCTP aminohydrolase, EC 3.5.4.13
   H2O + H+ + dCTP => NH3 + dUTP  (cytosol_0)
   Genes: Pseudomonas_E_yamanorum_MAG_01__testmultiplegenomes.RAST.CDS.3323

7. NADPH oxidized thioredoxin oxidoreductase, EC 1.6.4.5, 1.8.1.9
   NADPH + H+ + trdox <=> NADP + trdrd  (cytosol_0)
   Genes: Pseudomonas_E_yamanorum_MAG_01__testmultiplegenomes.RAST.CDS.1349

8. 2 Deoxyuridine 5 diphosphate oxidized thioredoxin 2 oxidoreductase, EC 1.17.4.1
   UDP + trdrd => H2O + dUDP + trdox  (cytosol_0)
   Genes: Pseudomonas_E_yamanorum_MAG_01__testmultiplegenomes.RAST.CDS.3520 or Pseudomonas_E_yamanorum_MAG_01__testmultiplegenomes.RAST.CDS.968

9. ATP CDP phosphotransferase, EC 2.7.4.6
   ATP + CDP => CTP + ADP  (cytosol_0)
   Genes: unknown gene

10. CTP aminohydrolase, EC 3.5.4.13
   H2O + CTP + H+ => NH3 + UTP  (cytosol_0)
   Genes: Pseudomonas_E_yamanorum_MAG_01__testmultiplegenomes.RAST.CDS.3323

11. N-Carbamoyl-beta-alanine amidohydrolase, EC 3.5.1.6
   H2O + 2 H+ + 3-Ureidopropanoate => CO2 + NH3 + beta-Alanine  (cytosol_0)
   Genes: Pseudomonas_E_yamanorum_MAG_01__testmultiplegenomes.RAST.CDS.70

12. 2'-Deoxycytidine 5'-monophosphate phosphohydrolase, EC 3.1.3.-, 3.1.3.5
   H2O + dCMP => Phosphate + Deoxycytidine  (cytosol_0)
   Genes: Pseudomonas_E_yamanorum_MAG_01__testmultiplegenomes.RAST.CDS.1481

13. Orotidine 5 phosphate diphosphate phospho alpha D ribosyl transferase, EC 2.4.2.10
   PRPP + Orotate => PPi + H+ + Orotidylic acid  (cytosol_0)
   Genes: Pseudomonas_E_yamanorum_MAG_01__testmultiplegenomes.RAST.CDS.1051 or Pseudomonas_E_yamanorum_MAG_01__testmultiplegenomes.RAST.CDS.1050

14. orotidine 5 phosphate carboxy lyase UMP forming, EC 4.1.1.23
   H+ + Orotidylic acid => CO2 + UMP  (cytosol_0)
   Genes: Pseudomonas_E_yamanorum_MAG_01__testmultiplegenomes.RAST.CDS.2030

15. Uridine 5'-monophosphate phosphohydrolase, EC 3.1.3.5
   H2O + UMP => Phosphate + Uridine  (cytosol_0)
   Genes: Pseudomonas_E_yamanorum_MAG_01__testmultiplegenomes.RAST.CDS.1481

16. ATP UMP phosphotransferase, EC 2.7.4.14, 2.7.4.22, 2.7.4.4
   ATP + H+ + UMP <=> ADP + UDP  (cytosol_0)
   Genes: Pseudomonas_E_yamanorum_MAG_01__testmultiplegenomes.RAST.CDS.1889

17. (S)-Dihydroorotate amidohydrolase, EC 3.5.2.3
   H2O + S-Dihydroorotate <=> H+ + N-Carbamoyl-L-aspartate  (cytosol_0)
   Genes: Pseudomonas_E_yamanorum_MAG_01__testmultiplegenomes.RAST.CDS.1842

18. Cytidine-5'-monophosphate phosphohydrolase, EC 3.1.3.5, 3.1.3.91
   H2O + CMP => Phosphate + Cytidine  (cytosol_0)
   Genes: Pseudomonas_E_yamanorum_MAG_01__testmultiplegenomes.RAST.CDS.1481

19. 5-Methylcytosine aminohydrolase, EC 3.5.4.1
   H2O + H+ + 5-Methylcytosine => NH3 + Thymine  (cytosol_0)
   Genes: Pseudomonas_E_yamanorum_MAG_01__testmultiplegenomes.RAST.CDS.3051

20. UDP phosphohydrolase, EC 3.6.1.5, 3.6.1.6
   H2O + UDP => Phosphate + 2 H+ + UMP  (cytosol_0)
   Genes: Pseudomonas_E_yamanorum_MAG_01__testmultiplegenomes.RAST.CDS.3433

21. hydrogen carbonate L glutamine amido ligase ADP forming carbamate phosphorylating, EC 6.3.5.5
   H2O + 2 ATP + L-Glutamine + H2CO3 => 2 ADP + Phosphate + L-Glutamate + 2 H+ + Carbamoylphosphate  (cytosol_0)
   Genes: Pseudomonas_E_yamanorum_MAG_01__testmultiplegenomes.RAST.CDS.2363

22. Cytidine 5 monophosphate phosphoribohydrolase, EC 3.2.2.10
   H2O + CMP <=> ribose-5-phosphate + Cytosine  (cytosol_0)
   Genes: Pseudomonas_E_yamanorum_MAG_01__testmultiplegenomes.RAST.CDS.2845

23. Cytosine aminohydrolase, EC 3.5.4.1
   H2O + H+ + Cytosine => NH3 + Uracil  (cytosol_0)
   Genes: Pseudomonas_E_yamanorum_MAG_01__testmultiplegenomes.RAST.CDS.3051

24. UMP diphosphate phospho alpha D ribosyltransferase, EC 2.4.2.9
   Uracil + PRPP => PPi + H+ + UMP  (cytosol_0)
   Genes: Pseudomonas_E_yamanorum_MAG_01__testmultiplegenomes.RAST.CDS.1502

25. 3-Ureidoisobutyrate amidohydrolase, EC 3.5.1.6
   H2O + 2 H+ + 3-Ureidoisobutyrate => CO2 + NH3 + 3-Aminoisobutanoate  (cytosol_0)
   Genes: Pseudomonas_E_yamanorum_MAG_01__testmultiplegenomes.RAST.CDS.70

26. 2 Deoxyuridine 5 monophosphate phosphohydrolase, EC 3.1.3.5
   H2O + dUMP => Phosphate + Deoxyuridine  (cytosol_0)
   Genes: Pseudomonas_E_yamanorum_MAG_01__testmultiplegenomes.RAST.CDS.1481

27. 5,10-Methylenetetrahydrofolate:dUMP C-methyltransferase, EC 2.1.1.45
   5-10-Methylenetetrahydrofolate + dUMP => dTMP + Dihydrofolate  (cytosol_0)
   Genes: Pseudomonas_E_yamanorum_MAG_01__testmultiplegenomes.RAST.CDS.3171

28. Thymidylate 5'-phosphohydrolase, EC 3.1.3.35, 3.1.3.5
   H2O + dTMP => Phosphate + Thymidine  (cytosol_0)
   Genes: Pseudomonas_E_yamanorum_MAG_01__testmultiplegenomes.RAST.CDS.1481

29. ATP dTDP phosphotransferase, EC 2.7.4.6
   dTDP + ATP => TTP + ADP  (cytosol_0)
   Genes: unknown gene

30. ATP UDP phosphotransferase, EC 2.7.4.6
   UDP + ATP => ADP + UTP  (cytosol_0)
   Genes: unknown gene